Cardiolipin Biosynthesis CL(15:0/16:0/16:0/17:0) (SMP0279043)

Organism: Mus musculus
Category: Metabolite Pathway / Metabolic

Reactions among these elements
1. Dihydroxyacetone phosphate + NADH => Glycerol 3-phosphate + NAD; catalyst: Glycerol-3-phosphate dehydrogenase [NAD(+)], cytoplasmic (Gpd1)
2. CDP-DG(15:0/16:0) + Glycerol 3-phosphate => PGP(15:0/16:0) + Cytidine monophosphate; catalyst: CDP-diacylglycerol--glycerol-3-phosphate 3-phosphatidyltransferase, mitochondrial
3. Pentadecanoyl-CoA + Glycerol 3-phosphate => Coenzyme A + LysoPA(15:0/0:0); catalyst: Glycerol-3-phosphate acyltransferase (Gpam), glycerol-3-phosphate acyltransferase

Proteins
Glycerol-3-phosphate dehydrogenase [NAD(+)], cytoplasmic (Gpd1, P13707); Glycerol-3-phosphate dehydrogenase [NAD(+)], cytoplasmic (Gpd1, Q5DTS5); 1-Acyl-sn-glycerol-3-phosphate acyltransferase epsilon (Agpat5, Q9D1E8); 1-acyl-sn-glycerol-3-phosphate acyltransferase epsilon (Agpat5, Q8CGN6); Phosphatidate cytidylyltransferase 2 (Cds2, Q99L43); Phosphatidate cytidylyltransferase 2 (Cds2, Q6NSU1); CDP-diacylglycerol--glycerol-3-phosphate 3-phosphatidyltransferase, mitochondrial (Pgs1, Q8BHF7); CDP-diacylglycerol--glycerol-3-phosphate 3-phosphatidyltransferase, mitochondrial (Pgs1, Q8R4R7); Phosphatidylglycerophosphatase and protein-tyrosine phosphatase 1 (Ptpmt1, Q66GT5); Phosphatidylglycerophosphatase and protein-tyrosine phosphatase 1 (Ptpmt1, Q9D622); Glycerol-3-phosphate acyltransferase; Cardiolipin synthase

Genes in the diagram
Gpam, Crls1

Metabolites
CDP-DG(15:0/16:0); Coenzyme A; Cytidine monophosphate; Cytidine triphosphate; Dihydroxyacetone phosphate; Glycerol 3-phosphate; Hydrogen Ion; LysoPA(15:0/0:0); NAD; NADH; PA(15:0/16:0); Pentadecanoyl-CoA; PG(16:0/16:0); PGP(15:0/16:0); Phosphate; Pyrophosphate; Water

Description
Cardiolipin (CL) is an important component of the inner mitochondrial membrane where it constitutes about 20% of the total lipid composition. It is essential for the optimal function of numerous enzymes that are involved in mitochondrial energy metabolism (Wikipedia). Cardiolipin biosynthesis occurs mainly in the mitochondria, but there also exists an alternative synthesis route for CDP-diacylglycerol that takes place in the endoplasmic reticulum. This second route may supplement this pathway. All membrane-localized enzymes are coloured dark green in the image. First, dihydroxyacetone phosphate (or glycerone phosphate) from glycolysis is used by the cytosolic enzyme glycerol-3-phosphate dehydrogenase [NAD(+)] to synthesize sn-glycerol 3-phosphate. Second, the mitochondrial outer membrane enzyme glycerol-3-phosphate acyltransferase esterifies an acyl-group to the sn-1 position of sn-glycerol 3-phosphate to form 1-acyl-sn-glycerol 3-phosphate (lysophosphatidic acid or LPA). Third, the enzyme 1-acyl-sn-glycerol-3-phosphate acyltransferase converts LPA into phosphatidic acid (PA or 1,2-diacyl-sn-glycerol 3-phosphate) by esterifying an acyl-group to the sn-2 position of the glycerol backbone. PA is then transferred to the inner mitochondrial membrane to continue cardiolipin synthesis. Fourth, magnesium-dependent phosphatidate cytidylyltransferase catalyzes the conversion of PA into CDP-diacylglycerol. Fifth, CDP-diacylglycerol--glycerol-3-phosphate 3-phosphatidyltransferase synthesizes phosphatidylglycerophosphate (PGP). Sixth, phosphatidylglycerophosphatase and protein-tyrosine phosphatase dephosphorylates PGP to form phosphatidylglycerol (PG). Last, cardiolipin synthase catalyzes the synthesis of cardiolipin by transferring a phosphatidyl group from a second CDP-diacylglycerol to PG. It requires a divalent metal cation cofactor.

References
PMID 3027100, PMID 3755721, PMID 3015943, PMID 1721057, PMID 16682971, PMID 16141072